Pathway: RNA polymerase - Campylobacter jejuni subsp. jejuni R14
KEGG pathway cjer03020
Organism: Campylobacter jejuni subsp. jejuni R14 (Prokaryotes > Bacteria > Campylobacterota > Campylobacter)
Projected from a reference pathway through KEGG orthologs, so not all of it need apply to this organism.
Class: Genetic Information Processing > Transcription

[Genes]
  rpoB (H730_02970): DNA-directed RNA polymerase subunit beta [K03043; EC 2.7.7.6]
  H730_02975: DNA-directed RNA polymerase subunit beta' [K03046; EC 2.7.7.6]
  H730_09290: DNA-directed RNA polymerase subunit alpha [K03040; EC 2.7.7.6]
  rpoZ (H730_07320): DNA-directed RNA polymerase subunit omega [K03060; EC 2.7.7.6]
